Path2Models BMID000000142436: Methane metabolism
Organism: Liberibacter crescens (strain BT-1)
13 reactions and 15 genes.
The model assigns no subsystems; reactions are grouped by the KEGG pathway of their KEGG reaction, so a group may be only a fragment of its pathway. Arrows are two-way because the pipeline did not curate directions.

1. D-fructose-1,6-bisphosphate D-glyceraldehyde-3-phosphate-lyase (glycerone-phosphate-forming) (MNXR2184_i), EC 4.1.2.13
   D-fructofuranose 1,6-bisphosphate(4-) ⇌ D-glyceraldehyde 3-phosphate + glycerone phosphate  (intracellular)
   Genes: B488_12160
   KEGG R01068, R01070

2. (S)-malate:NAD+ oxidoreductase (MNXR3464_i), EC 1.1.1.299, 1.1.1.37, 1.1.1.38
   H(+) + NADH(2-) + oxaloacetate ⇌ NAD(+) + (S)-malate  (intracellular)
   Genes: B488_07450
   KEGG R00342

3. 3-Phospho-D-glycerate:NAD+ 2-oxidoreductase (MNXR4184_i), EC 1.1.1.95
   H(+) + NADH(2-) + 3-phospho-hydroxypyruvate ⇌ 3-phospho-D-glycerate + NAD(+)  (intracellular)
   Genes: B488_08540
   KEGG R01513

4. 2-Phospho-D-glycerate 2,3-phosphomutase (MNXR4195_i), EC 5.4.2.1, 5.4.2.4
   3-phospho-D-glycerate ⇌ 2-phospho-D-glycerate  (intracellular)
   Genes: B488_06960
   KEGG R01518

5. 2-phospho-D-glycerate hydro-lyase (phosphoenolpyruvate-forming) (MNXR1898_i), EC 4.2.1.11
   H2O + phosphoenolpyruvate ⇌ 2-phospho-D-glycerate  (intracellular)
   Genes: B488_10990
   KEGG R00658

6. 3-Phosphoserine:2-oxoglutarate aminotransferase (MNXR32268_i), EC 2.6.1.52
   2-oxoglutarate + O-phospho-L-serine ⇌ 3-phospho-hydroxypyruvate + L-glutamate  (intracellular)
   Genes: B488_08550
   KEGG R04173

7. O-phospho-L-serine phosphohydrolase (MNXR4486_i), EC 3.1.3.2, 3.1.3.26, 3.1.3.3, 3.1.3.8
   H2O + O-phospho-L-serine ⇌ L-serine + phosphate  (intracellular)
   Genes: B488_06380
   KEGG R00582

8. 5,10-Methylenetetrahydrofolate:glycine hydroxymethyltransferase (MNXR2619_i), EC 2.1.2.1
   (6R)-5,10-methylenetetrahydrofolate + H2O + glycine ⇌ L-serine + (6S)-5,6,7,8-tetrahydrofolate  (intracellular)
   Genes: B488_10890
   KEGG R00945

9. 5,10-methylenetetrahydromethanopterin:glycine hydroxymethyltransferase (MNXR18595_i), EC 2.1.2.-, 2.1.2.1
   H2O + glycine + 5,10-methylenetetrahydromethanopterin(3-) ⇌ L-serine + 5,6,7,8-tetrahydromethanopterin(3-)  (intracellular)
   Genes: B488_10890
   KEGG R09099

10. L-Serine:glyoxylate aminotransferase (MNXR5465_i), EC 2.6.1.45
   L-serine + glyoxylate ⇌ glycine + 3-hydroxypyruvate  (intracellular)
   Genes: B488_10890
   KEGG R00588

11. phosphate:oxaloacetate carboxy-lyase (adding phosphate;phosphoenolpyruvate-forming) (MNXR4381_i), EC 4.1.1.31
   H(+) + oxaloacetate + phosphate ⇌ CO(2) + H2O + phosphoenolpyruvate  (intracellular)
   Genes: B488_13550
   KEGG R00345

12. pyruvate:ferredoxin 2-oxidoreductase (CoA-acetylating) (MNXR56605_i), EC 1.2.7.-, 1.2.7.1
   H(+) + CO(2) + reduced ferredoxin + acetyl-CoA(4-) ⇌ CoA + oxidized ferredoxin + pyruvate  (intracellular)
   Genes: B488_07400 or B488_11010 or B488_11020 or B488_11030 or B488_11040
   KEGG R01196

13. ATP:pyruvate,water phosphotransferase (MNXR4414_i), EC 2.7.9.2
   H2O + pyruvate + ATP ⇌ 2 H(+) + AMP + phosphoenolpyruvate + phosphate  (intracellular)
   Genes: B488_01270
   KEGG R00199

Genes: B488_12160, B488_10990, B488_06960, B488_07450, B488_08540, B488_08550, B488_06380, B488_10890, B488_07400, B488_11010, B488_11020, B488_11030, B488_11040, B488_13550, B488_01270